One subsystem of Gut microbiome atlas model msp_0108, a genome-scale metabolic model of Enterobacter hormaechei (metagenomic species pangenome msp_0108): 5 reactions.
The model file names no subsystems; reactions are grouped by the subsystem or pathway that their identifiers have in BiGG, VMH, KEGG or MetaCyc, so a group may be only a fragment of its pathway.

1. Chloroacetaldehyde:NAD+ oxidoreductase, EC 1.2.1.3
   H2O + NAD + 2-Chloroethanal => NADH + 2 H+ + Chloroacetic acid  (cytosol)

2. trans-3-Chloro-2-propene-1-ol:NAD+ oxidoreductase, EC 1.1.1.1
   NAD + trans-3-Chloro-2-propene-1-ol <=> NADH + H+ + 3-Chloroallyl aldehyde  (cytosol)

3. rxn03552, EC 1.2.1.3
   H2O + 3-Chloroallyl aldehyde => 3 H+ + trans-3-Chloroacrylic acid  (cytosol)

4. cis-3-Chloro-2-propene-1-ol:NAD+ oxidoreductase, EC 1.1.1.1
   NAD + cis-3-Chloro-2-propene-1-ol <=> NADH + H+ + cis-3-Chloroallyl aldehyde  (cytosol)

5. rxn06890, EC 1.2.1.3
   H2O + cis-3-Chloroallyl aldehyde => 3 H+ + cis-3-Chloroacrylic acid  (cytosol)

Subsystem: Chloroalkane and chloroalkene degradation